Oxidative Phosphorylation in Lactobacillus kefiranofaciens subsp. kefiranofaciens
Subsystem of KBase model GCF_000214785.1, a genome-scale metabolic model of Lactobacillus kefiranofaciens subsp. kefiranofaciens. It holds 6 reactions and 6 genes.
The model file names no subsystems; reactions are grouped by the subsystem or pathway that their identifiers have in BiGG, VMH, KEGG or MetaCyc, so a group may be only a fragment of its pathway.

- 2 H+ [cytosol] + H2 [cytosol] + Ubiquinone-8 [cytosol] => 2 H+ [extracellular space] + Ubiquinol-8 [cytosol]. hydrogenase (ubiquinone-8: 2 protons) (EC 1.18.99.1), encoded by WANG_RS00980.
- NADH + H+ + 2-Demethylmenaquinone 8 => NAD + 2-Demethylmenaquinol 8 in the cytosol. quinone reductase (EC 1.6.5.2, 1.6.5.3), encoded by WANG_RS01010.
- L-Lactate + Ubiquinone-8 => Pyruvate + Ubiquinol-8 in the cytosol. lactate oxidation (EC 1.1.2.3), encoded by WANG_RS04125 and WANG_RS10175 and WANG_RS01585.
- NADH + H+ + Menaquinone 8 => NAD + Menaquinol 8 in the cytosol. NADH dehydrogenase (menaquinone-8 & 0 protons) (EC 1.6.5.3), encoded by WANG_RS01010.
- 0.5 O2 [cytosol] + 2 H+ [cytosol] + Menaquinol 8 [cytosol] => H2O [cytosol] + 2 H+ [extracellular space] + Menaquinone 8 [cytosol]. cytochrome oxidase bd (menaquinol-8: 2 protons), encoded by WANG_RS00980 or WANG_RS00985.
- L-Lactate + Menaquinone 8 => Pyruvate + Menaquinol 8 in the cytosol. L-Lactate dehydrogenase (menaquinone) (EC 1.1.2.3), encoded by WANG_RS04125 and WANG_RS10175 and WANG_RS01585.